KBase model GCF_000737575.1: Fatty acid biosynthesis
Organism: Synechococcus sp. KORDI-49
30 reactions and 10 genes.
The model file names no subsystems; reactions are grouped by the subsystem or pathway that their identifiers have in BiGG, VMH, KEGG or MetaCyc, so a group may be only a fragment of its pathway.

- ATP + H2CO3 + Holo-[carboxylase] <-> ADP + Phosphate + H+ + Carboxybiotin-carboxyl-carrier protein in the cytosol. biotin-carboxyl-carrier-protein:carbon-dioxide ligase (ADP-forming) (EC 6.3.4.14), encoded by KR49_RS08310 and KR49_RS06115. KEGG R04385.
- NADH + 2 H+ + (2E)-Dodecenoyl-[acp] -> NAD + Dodecanoyl-ACP in the cytosol. Dodecanoyl-[acyl-carrier protein]:malonyl-CoA C-acyltransferase(decarboxylating, oxoacyl- and enoyl-reducing) (EC 1.3.1.9, 2.3.1.86), encoded by KR49_RS09270. KEGG R04724.
- Dodecanoyl-ACP + Malonyl-acyl-carrierprotein- -> CO2 + 3-oxotetradecanoyl-acp + ACP in the cytosol. dodecanoyl-[acyl-carrier-protein]:malonyl-[acyl-carrier-protein] C-acyltransferase (decarboxylating) (EC 2.3.1.179, 2.3.1.180, 2.3.1.41), encoded by KR49_RS06800 and KR49_RS05930 and KR49_RS08860. KEGG R04726.
- NADP + HMA <-> NADPH + 3-oxotetradecanoyl-acp in the cytosol. (3R)-3-Hydroxytetradecanoyl-[acyl-carrier-protein]:NADP+ oxidoreductase (EC 1.1.1.100, 2.3.1.85, 2.3.1.86), encoded by KR49_RS11215. KEGG R04566.
- CoA + H+ + hexadecanoyl-acp <-> Palmitoyl-CoA + ACP in the cytosol. [Acyl-carrier-protein] acetyltransferase, encoded by KR49_RS06805.
- H+ + Malonyl-CoA + ACP <-> CoA + Malonyl-acyl-carrierprotein- in the cytosol. Malonyl-CoA:[acyl-carrier-protein] S-malonyltransferase (EC 2.3.1.39, 2.3.1.85, 2.3.1.86), encoded by KR49_RS06805. KEGG R01626.
- Butyryl-ACP + Malonyl-acyl-carrierprotein- -> CO2 + 3-Oxohexanoyl-[acp] + ACP in the cytosol. butyryl-[acyl-carrier protein]:malonyl-[acyl-carrier-protein] C-acyltransferase (decarboxylating) (EC 2.3.1.179, 2.3.1.180, 2.3.1.41), encoded by KR49_RS06800 and KR49_RS05930 and KR49_RS08860. KEGG R04952.
- NADP + D-3-Hydroxyhexanoyl-[acp] <-> NADPH + 3-Oxohexanoyl-[acp] in the cytosol. (3R)-3-Hydroxyhexanoyl-[acyl-carrier-protein]:NADP+ oxidoreductase (EC 1.1.1.100, 2.3.1.85, 2.3.1.86), encoded by KR49_RS11215. KEGG R04953.
- Acetyl-CoA + ACP <-> CoA + Acetyl-ACP in the cytosol. acetyl-CoA:[acyl-carrier-protein] S-acetyltransferase (EC 2.3.1.179, 2.3.1.180, 2.3.1.38), encoded by KR49_RS06800 and KR49_RS05930 and KR49_RS08860. KEGG R01624.
- Malonyl-acyl-carrierprotein- + Acetyl-ACP -> CO2 + Acetoacetyl-ACP + ACP in the cytosol. Acyl-[acyl-carrier-protein]:malonyl-[acyl-carrier-protein] C-acyltransferase (decarboxylating) (EC 2.3.1.179, 2.3.1.180, 2.3.1.41), encoded by KR49_RS06800 and KR49_RS05930 and KR49_RS08860. KEGG R04355.
- NADP + (R)-3-Hydroxybutanoyl-[acyl-carrier protein] <-> NADPH + Acetoacetyl-ACP in the cytosol. (3R)-3-Hydroxybutanoyl-[acyl-carrier protein]:NADP+ oxidoreductase (EC 1.1.1.100, 2.3.1.85, 2.3.1.86), encoded by KR49_RS11215. KEGG R04533.
- H2O + 2 NADP + CO2 + Myristoyl-ACP + ACP -> 2 NADPH + 2 H+ + Dodecanoyl-ACP + Malonyl-acyl-carrierprotein- in the cytosol. fatty-acyl-ACP synthase (n-C14:0ACP), mitochondrial, no gene assigned.
- H+ + Hexanoyl-ACP + Malonyl-acyl-carrierprotein- -> CO2 + 3-oxooctanoyl-acp + ACP in the cytosol. hexanoyl-[acyl-carrier protein]:malonyl-[acyl-carrier-protein] C-acyltransferase (decarboxylating) (EC 2.3.1.179, 2.3.1.180, 2.3.1.41), encoded by KR49_RS06800 and KR49_RS05930 and KR49_RS08860. KEGG R04957.
- NADP + (R)-3-Hydroxyoctanoyl-[acyl-carrier protein] <-> NADPH + H+ + 3-oxooctanoyl-acp in the cytosol. (3R)-3-Hydroxyoctanoyl-[acyl-carrier-protein]:NADP+ oxidoreductase (EC 1.1.1.100, 2.3.1.85, 2.3.1.86), encoded by KR49_RS11215. KEGG R04536.
- Decanoyl-ACP + Malonyl-acyl-carrierprotein- -> CO2 + 3-oxododecanoyl-acp + ACP in the cytosol. Decanoyl-[acyl-carrier protein]:malonyl-[acyl-carrier-protein] C-acyltransferase (decarboxylating) (EC 2.3.1.179, 2.3.1.180, 2.3.1.41), encoded by KR49_RS06800 and KR49_RS05930 and KR49_RS08860. KEGG R04963.
- NADP + D-3-Hydroxydodecanoyl-[acp] <-> NADPH + 3-oxododecanoyl-acp in the cytosol. (3R)-3-Hydroxydodecanoyl-[acyl-carrier-protein]:NADP+ oxidoreductase (EC 1.1.1.100, 2.3.1.85, 2.3.1.86), encoded by KR49_RS11215. KEGG R04964.
- Myristoyl-ACP + Malonyl-acyl-carrierprotein- -> CO2 + 3-oxohexadecanoyl-acp + ACP in the cytosol. Tetradecanoyl-[acyl-carrier protein]:malonyl-[acyl-carrier-protein] C-acyltransferase (decarboxylating) (EC 2.3.1.179, 2.3.1.180, 2.3.1.41), encoded by KR49_RS06800 and KR49_RS05930 and KR49_RS08860. KEGG R04968.
- NADP + R-3-hydroxypalmitoyl-acyl-carrierprotein- <-> NADPH + 3-oxohexadecanoyl-acp in the cytosol. (3R)-3-Hydroxypalmitoyl-[acyl-carrier-protein]:NADP+ oxidoreductase (EC 1.1.1.100, 2.3.1.85, 2.3.1.86), encoded by KR49_RS11215. KEGG R04543.
- Octanoyl-ACP + Malonyl-acyl-carrierprotein- -> CO2 + 3-oxodecanoyl-acp + ACP in the cytosol. Octanoyl-[acyl-carrier protein]:malonyl-[acyl-carrier-protein] C-acyltransferase (decarboxylating) (EC 2.3.1.179, 2.3.1.180, 2.3.1.41), encoded by KR49_RS06800 and KR49_RS05930 and KR49_RS08860. KEGG R04960.
- NADP + (R)-3-Hydroxydecanoyl-[acyl-carrier protein] <-> NADPH + H+ + 3-oxodecanoyl-acp in the cytosol. (3R)-3-Hydroxydecanoyl-[acyl-carrier-protein]:NADP+ oxidoreductase (EC 1.1.1.100, 2.3.1.85, 2.3.1.86), encoded by KR49_RS11215. KEGG R04534.
- NADH + 2 H+ + (2E)-Decenoyl-[acp] -> NAD + Decanoyl-ACP in the cytosol. Decanoyl-[acyl-carrier protein]:malonyl-CoA C-acyltransferase(decarboxylating, oxoacyl- and enoyl-reducing) (EC 1.3.1.9, 2.3.1.86), encoded by KR49_RS09270. KEGG R04961.
- NADH + 2 H+ + But-2-enoyl-[acyl-carrier protein] -> NAD + Butyryl-ACP in the cytosol. Butyryl-[acyl-carrier protein]:malonyl-CoA C-acyltransferase(decarboxylating, oxoacyl- and enoyl-reducing) (EC 1.3.1.9, 2.3.1.86), encoded by KR49_RS09270. KEGG R04429.
- NADH + H+ + (2E)-Octadecenoyl-[acp] <-> NAD + Stearoyl-[acyl-carrier protein] in the cytosol. rxn07579 (EC 1.3.1.-, 1.3.1.9), encoded by KR49_RS09270. KEGG R07765.
- ATP + CoA + hexadecenoate -> PPi + AMP + Hexadecenoyl-CoA in the cytosol. fatty-acid--CoA ligase (hexadecenoate), peroxisomal, encoded by KR49_RS04700.
- NADH + H+ + (2E)-Octenoyl-[acp] -> NAD + Octanoyl-ACP in the cytosol. Octanoyl-[acyl-carrier protein]:malonyl-CoA C-acyltransferase(decarboxylating, oxoacyl- and enoyl-reducing) (EC 1.3.1.9, 2.3.1.86), encoded by KR49_RS09270. KEGG R04958.
- ATP + CoA + Palmitate -> PPi + AMP + H+ + Palmitoyl-CoA in the cytosol. Palmitate:CoA ligase (AMP-forming) (EC 6.2.1.3), encoded by KR49_RS04700. KEGG R01280.
- ATP + Acetyl-CoA + H2CO3 <-> ADP + Phosphate + H+ + Malonyl-CoA in the cytosol. Acetyl-CoA:carbon-dioxide ligase (ADP-forming) (EC 6.4.1.2), encoded by KR49_RS01525. KEGG R00742.
- NADH + H+ + (2E)-Hexadecenoyl-[acp] -> NAD + hexadecanoyl-acp in the cytosol. Hexadecanoyl-[acyl-carrier protein]:malonyl-CoA C-acyltransferase(decarboxylating, oxoacyl- and enoyl-reducing) (EC 1.3.1.9, 2.3.1.86), encoded by KR49_RS09270. KEGG R04969.
- NADH + 2 H+ + (2E)-Tetradecenoyl-[acp] -> NAD + Myristoyl-ACP in the cytosol. Tetradecanoyl-[acyl-carrier protein]:malonyl-CoA C-acyltransferase(decarboxylating, oxoacyl- and enoyl-reducing) (EC 1.3.1.9, 2.3.1.86), encoded by KR49_RS09270. KEGG R04966.
- NADH + H+ + (2E)-Hexenoyl-[acp] -> NAD + Hexanoyl-ACP in the cytosol. Hexanoyl-[acyl-carrier protein]:malonyl-CoA C-acyltransferase(decarboxylating, oxoacyl- and enoyl-reducing) (EC 1.3.1.9, 2.3.1.86), encoded by KR49_RS09270. KEGG R04955.

Genes: KR49_RS06800, KR49_RS05930, KR49_RS08860, KR49_RS08310, KR49_RS06115, KR49_RS09270, KR49_RS06805, KR49_RS11215, KR49_RS04700, KR49_RS01525